Organism: Rattus norvegicus
Category: Metabolic
Propagated by homology from PW021877

Reactions among these elements
1. Dihydroxyacetone phosphate + NADH => Glycerol 3-phosphate + NAD; catalyst: Glycerol-3-phosphate dehydrogenase [NAD(+)], cytoplasmic
2. Myristoleoyl-CoA + Glycerol 3-phosphate => Coenzyme A + LysoPA(14:1(9Z)/0:0); catalyst: Glycerol-3-phosphate acyltransferase (Gpat2)
3. LysoPA(14:1(9Z)/0:0) + Docosadienoyl-CoA => Coenzyme A + PA(14:1(9Z)/22:2(13Z,16Z)); catalyst: 1-Acyl-sn-glycerol-3-phosphate acyltransferase
4. PA(14:1(9Z)/22:2(13Z,16Z)) + Water => DG(14:1(9Z)/22:2(13Z,16Z)/0:0) + Phosphate; catalyst: Phosphatidate phosphatase
5. DG(14:1(9Z)/22:2(13Z,16Z)/0:0) + cis-Vaccenoyl-CoA => TG(14:1(9Z)/22:2(13Z,16Z)/18:1(11Z)) + Coenzyme A; catalyst: Diacylglycerol O-acyltransferase

Proteins
Glycerol-3-phosphate dehydrogenase [NAD(+)], cytoplasmic (Gpd1, Q5I0F4)

Metabolites
cis-Vaccenoyl-CoA; Coenzyme A; DG(14:1(9Z)/22:2(13Z,16Z)/0:0); Dihydroxyacetone phosphate; Docosadienoyl-CoA; Glycerol 3-phosphate; Hydrogen Ion; LysoPA(14:1(9Z)/0:0); Myristoleoyl-CoA; NAD; NADH; PA(14:1(9Z)/22:2(13Z,16Z)); Phosphate; TG(14:1(9Z)/22:2(13Z,16Z)/18:1(11Z)); Water

Summary
A triglyceride (TG, triacylglycerol, TAG, or triacylglyceride) is an ester derived from glycerol and three fatty acids. Triglycerides are the main constituents of body fat in humans and other animals, as well as vegetable fat. They are also present in the blood to enable the bidirectional transference of adipose fat and blood glucose from the liver, and are a major component of human skin oils. (Wikipedia) De novo biosynthesis of triglycerides is also known as the phosphatidic acid pathway, and it is mainly associated with the liver and adipose tissue. All membrane-localized enzymes are coloured dark green in the image. First, dihydroxyacetone phosphate (or glycerone phosphate) from glycolysis is used by the cytosolic enzyme glycerol-3-phosphate dehydrogenase [NAD(+)] to synthesize sn-glycerol 3-phosphate. Second, the mitochondrial outer membrane enzyme glycerol-3-phosphate acyltransferase esterifies an acyl-group to the sn-1 position of sn-glycerol 3-phosphate to form 1-acyl-sn-glycerol 3-phosphate (lysophosphatidic acid or LPA). The next three steps are localized to the endoplasmic reticulum membrane. The enzyme 1-acyl-sn-glycerol-3-phosphate acyltransferase converts LPA into phosphatidic acid (1,2-diacyl-sn-glycerol 3-phosphate) by esterifying an acyl-group to the sn-2 position of the glycerol backbone. Next, magnesium-dependent phosphatidate phosphatase catalyzes the conversion of phosphatidic acid into diacylglycerol. Last, the enzyme diacylglycerol O-acyltransferase synthesizes triacylglycerol from diacylglycerol and a fatty acyl-CoA.

Pathway: De Novo Triacylglycerol Biosynthesis TG(14:1(9Z)/22:2(13Z,16Z)/18:1(11Z)) (PW172265)